De Novo Triacylglycerol Biosynthesis TG(i-22:0/14:0/21:0) (PW150473)

Organism: Mus musculus
Category: Metabolic
Propagated by homology from PW042580

Description:
A triglyceride (TG, triacylglycerol, TAG, or triacylglyceride) is an ester derived from glycerol and three fatty acids. Triglycerides are the main constituents of body fat in humans and other animals, as well as vegetable fat. They are also present in the blood to enable the bidirectional transference of adipose fat and blood glucose from the liver, and are a major component of human skin oils. (Wikipedia) De novo biosynthesis of triglycerides is also known as the phosphatidic acid pathway, and it is mainly associated with the liver and adipose tissue. All membrane-localized enzymes are coloured dark green in the image. First, dihydroxyacetone phosphate (or glycerone phosphate) from glycolysis is used by the cytosolic enzyme glycerol-3-phosphate dehydrogenase [NAD(+)] to synthesize sn-glycerol 3-phosphate. Second, the mitochondrial outer membrane enzyme glycerol-3-phosphate acyltransferase esterifies an acyl-group to the sn-1 position of sn-glycerol 3-phosphate to form 1-acyl-sn-glycerol 3-phosphate (lysophosphatidic acid or LPA). The next three steps are localized to the endoplasmic reticulum membrane. The enzyme 1-acyl-sn-glycerol-3-phosphate acyltransferase converts LPA into phosphatidic acid (1,2-diacyl-sn-glycerol 3-phosphate) by esterifying an acyl-group to the sn-2 position of the glycerol backbone. Next, magnesium-dependent phosphatidate phosphatase catalyzes the conversion of phosphatidic acid into diacylglycerol. Last, the enzyme diacylglycerol O-acyltransferase synthesizes triacylglycerol from diacylglycerol and a fatty acyl-CoA.

Proteins:
Glycerol-3-phosphate dehydrogenase [NAD(+)], cytoplasmic (Gpd1, P13707)

Metabolites:
Coenzyme A; DG(i-22:0/14:0/0:0); Dihydroxyacetone phosphate; Glycerol 3-phosphate; Heneicosanoyl-CoA; Hydrogen Ion; Isodocosanoyl-CoA; LysoPA(i-22:0/0:0); NAD; NADH; PA(i-22:0/14:0); Phosphate; Tetradecanoyl-CoA ; TG(i-22:0/14:0/21:0); Water

Reactions among these elements:
1. Dihydroxyacetone phosphate + NADH => Glycerol 3-phosphate + NAD; enzyme: Glycerol-3-phosphate dehydrogenase [NAD(+)], cytoplasmic (Gpd1)
2. Isodocosanoyl-CoA + Glycerol 3-phosphate => Coenzyme A + LysoPA(i-22:0/0:0); enzyme: Glycerol-3-phosphate acyltransferase (Gpam)
3. LysoPA(i-22:0/0:0) + Tetradecanoyl-CoA  => Coenzyme A + PA(i-22:0/14:0); enzyme: 1-Acyl-sn-glycerol-3-phosphate acyltransferase (Agpat2)
4. PA(i-22:0/14:0) + Water => DG(i-22:0/14:0/0:0) + Phosphate; enzyme: Phosphatidate phosphatase (Lpin1)
5. DG(i-22:0/14:0/0:0) + Heneicosanoyl-CoA => TG(i-22:0/14:0/21:0) + Coenzyme A; enzyme: Diacylglycerol O-acyltransferase